AGORA2 Escherichia coli TX1999: Alanine and aspartate metabolism
Organism: Escherichia coli TX1999
10 reactions and 13 genes.

1. Alanine Racemase, EC 5.1.1.1
   L-alanine <-> D-alanine  (cytosol)
   Genes: 670903.3.1711.peg or 670903.3.4676.peg
   Rhea 20252; KEGG R00401; MetaNetX MNXR95693

2. D-alanine--D-alanine ligase (EC 6.3.2.4)
   2 D-alanine + ATP -> ADP + D-Alanyl-D-alanine + proton + hydrogenphosphate  (cytosol)
   MetaNetX MNXR614

3. D-Amino acid dehydrogenase, EC 1.4.99.1
   D-alanine + Flavin adenine dinucleotide oxidized + Water -> Flavin adenine dinucleotide reduced + Ammonium + Pyruvate  (cytosol)
   Genes: BC80_RS15720
   MetaNetX MNXR82105

4. Argininosuccinate Lyase, EC 4.3.2.1
   N(omega)-(L-Arginino)succinate <-> L-arginine + Fumarate  (cytosol)
   Genes: 670903.3.1150_25.peg or 670903.3.4574_26.peg
   Rhea 24023; KEGG R01086; MetaNetX MNXR95948

5. Argininosuccinate Synthase, EC 6.3.4.5
   L-aspartate + ATP + L-citrulline -> AMP + N(omega)-(L-Arginino)succinate + proton + Diphosphate  (cytosol)
   Genes: 670903.3.3682_23.peg
   Rhea 10935; KEGG R01954; MetaNetX MNXR95949

6. Asparagine Synthase (Glutamine-Hydrolysing), EC 6.3.5.4
   L-aspartate + ATP + L-glutamine + Water -> AMP + L-asparagine + L-glutamate + proton + Diphosphate  (cytosol)
   Genes: 670903.3.668_11.peg
   Rhea 12231; KEGG R00578; MetaNetX MNXR96059

7. L-Asparagine Amidohydrolase / Cyanoamino Acid Metabolism / Nitrogen Metabolism Ec:3.5.1.1 Ec:3.5.1.38
   L-asparagine + Water -> L-aspartate + Ammonium  (cytosol)
   Genes: 670903.3.1937_16.peg or 670903.3.3383_15.peg
   MetaNetX MNXR81754

8. asparagine synthetase, EC 6.3.1.1
   L-aspartate + ATP + Ammonium -> AMP + L-asparagine + proton + Diphosphate  (cytosol)
   Genes: 670903.3.4363.peg
   MetaNetX MNXR81756

9. L-aspartase, EC 4.3.1.1
   L-aspartate -> Fumarate + Ammonium  (cytosol)
   Genes: BC80_RS02030
   Rhea 16604; KEGG R00490; MetaNetX MNXR96099

10. Aspartate Transaminase, EC 2.6.1.1
   2-Oxoglutarate + L-aspartate <-> L-glutamate + Oxaloacetate  (cytosol)
   Genes: 670903.3.1439.peg or 670903.3.932.peg
   Rhea 21827; KEGG R00355; MetaNetX MNXR96079

Genes: 670903.3.1711.peg, 670903.3.4676.peg, 670903.3.1150_25.peg, 670903.3.4574_26.peg, 670903.3.3682_23.peg, 670903.3.668_11.peg, 670903.3.4363.peg, BC80_RS02030, 670903.3.1439.peg, 670903.3.932.peg, BC80_RS15720, 670903.3.1937_16.peg, 670903.3.3383_15.peg